AGORA2 Bacillus cereus BDRD ST196: Tetrahydrobiopterin metabolism
Organism: Bacillus cereus BDRD ST196
5 reactions and 8 genes.

1. GTP Cyclohydrolase I (GTPCI), EC 3.5.4.16
   GTP + Water => 7,8-dihydroneopterin 3-triphosphate(4-) + Formate + proton  (cytosol)
   Genes: 526976.3.3807_1.peg

2. 6-Pyruvoyltetrahydropterin Synthase (PTHPS), EC 4.2.3.12
   7,8-dihydroneopterin 3-triphosphate(4-) => 6-pyruvoyl-5,6,7,8-tetrahydropterin + triphosphate(5-)  (cytosol)
   Genes: WP_002011526.1

3. Tetrahydrobiopterin-4A-Carbinolamine Dehydratase (THBPT4ACAMDASE)
   4a-hydroxytetrahydrobiopterin => 6,7-dihydrobiopterin + Water  (cytosol)
   Genes: WP_002143198.1 or BCERE0014_RS19995

4. 6, 7-Dihydropteridine Reductase (DHPR), EC 1.5.1.34
   6,7-dihydrobiopterin + proton + Nicotinamide adenine dinucleotide - reduced => Nicotinamide adenine dinucleotide + 5,6,7,8-tetrahydrobiopterin  (cytosol)
   Genes: WP_002033745.1 or WP_002032417.1 or BCERE0014_RS15100 or BCERE0014_RS13860

5. NADPH:6, 7-Dihydropteridine Oxidoreductase Ec:1.5.1.34 (r0398)
   6,7-dihydrobiopterin + proton + Nicotinamide adenine dinucleotide phosphate - reduced => Nicotinamide adenine dinucleotide phosphate + 5,6,7,8-tetrahydrobiopterin  (cytosol)
   Genes: BCERE0014_RS15100 or BCERE0014_RS13860 or WP_002033745.1 or WP_002032417.1